One subsystem of AGORA2 Cutibacterium acnes HL110PA4, a genome-scale metabolic model of Cutibacterium acnes HL110PA4, version 2.01: 117 reactions and 11 genes.

- 2-methylpropionyl-ACP,isobutyryl-ACP + H+ + Malonyl-[acyl-carrier protein] → 4-methyl-3-oxo-pentanoyl-ACP + acyl carrier protein + CO2 in the cytosol. 2-methylpropionyl-ACPmalonyl-[acyl-carrier-protein] C-acyltransferase (decarboxylating) (EC 2.3.1.41), encoded by HMPREF9578_RS07535 and HMPREF9578_RS07545.
- 4-methyl-3-oxo-pentanoyl-ACP + H+ + NADPH ⇌ 4-methyl-3-hydroxy-pentanoyl-ACP + NADP+ in the cytosol. 4-methyl-3-oxo-pentanoyl-ACPNADP+ oxidoreductase (EC 1.1.1.100), encoded by HMPREF9578_RS03035 or HMPREF9578_RS01540 or HMPREF9578_RS03450 or HMPREF9578_RS04995.
- 3-methylbutanoyl-ACP,isovaleryl-ACP + H+ + Malonyl-[acyl-carrier protein] → 5-methyl-3-oxo-hexanoyl-ACP + acyl carrier protein + CO2 in the cytosol. 3-methylbutanoyl-ACPmalonyl-[acyl-carrier-protein] C-acyltransferase (decarboxylating) (EC 2.3.1.41), encoded by HMPREF9578_RS07535 and HMPREF9578_RS07545.
- 5-methyl-3-oxo-hexanoyl-ACP + H+ + NADPH ⇌ 5-methyl-3-hydroxy-hexanoyl-ACP + NADP+ in the cytosol. 5-methyl-3-oxo-hexanoyl-ACPNADP+ oxidoreductase (EC 1.1.1.100), encoded by HMPREF9578_RS03450 or HMPREF9578_RS01540 or HMPREF9578_RS04995 or HMPREF9578_RS03035.
- 5-methyl-3-hydroxy-hexanoyl-ACP → 5-methyl-trans-hex-2-enoyl-ACP + H2O in the cytosol. 5-methyl-3-hydroxy-hexanoyl-ACP hydro-lyase (EC 4.2.1.59), no gene assigned.
- 5-methyl-trans-hex-2-enoyl-ACP + H+ + NADH → 5-methyl-hexanoyl-ACP + NAD+ in the cytosol. 5-methyl-trans-hex-2-enoyl-ACPNAD+ oxidoreductase (A-specific) (EC 1.3.1.9), encoded by HMPREF9578_RS03030.
- 5-methyl-hexanoyl-ACP + H+ + Malonyl-[acyl-carrier protein] → 7-methyl-3-oxo-octanoyl-ACP + acyl carrier protein + CO2 in the cytosol. 5-methyl-hexanoyl-ACPmalonyl-[acyl-carrier-protein] C-acyltransferase (decarboxylating) (EC 2.3.1.41), encoded by HMPREF9578_RS07535 and HMPREF9578_RS07545.
- 7-methyl-3-oxo-octanoyl-ACP + H+ + NADPH ⇌ 7-methyl-3-hydroxy-octanoyl-ACP + NADP+ in the cytosol. 7-methyl-3-oxo-octanoyl-ACPNADP+ oxidoreductase (EC 1.1.1.100), encoded by HMPREF9578_RS04995 or HMPREF9578_RS01540 or HMPREF9578_RS03450 or HMPREF9578_RS03035.
- 7-methyl-3-hydroxy-octanoyl-ACP → 7-methyl-trans-oct-2-enoyl-ACP + H2O in the cytosol. 7-methyl-3-hydroxy-octanoyl-ACP hydro-lyase (EC 4.2.1.59), no gene assigned.
- 7-methyl-trans-oct-2-enoyl-ACP + H+ + NADH → 7-methyl-octanoyl-ACP + NAD+ in the cytosol. 7-methyl-trans-oct-2-enoyl-ACPNAD+ oxidoreductase (A-specific) (EC 1.3.1.9), encoded by HMPREF9578_RS03030.
- 7-methyl-octanoyl-ACP + H+ + Malonyl-[acyl-carrier protein] → 9-methyl-3-oxo-decanoyl-ACP + acyl carrier protein + CO2 in the cytosol. 7-methyl-octanoyl-ACPmalonyl-[acyl-carrier-protein] C-acyltransferase (decarboxylating) (EC 2.3.1.41), encoded by HMPREF9578_RS07545 and HMPREF9578_RS07535.
- 9-methyl-3-oxo-decanoyl-ACP + H+ + NADPH ⇌ 9-methyl-3-hydroxy-decanoyl-ACP + NADP+ in the cytosol. 9-methyl-3-oxo-decanoyl-ACPNADP+ oxidoreductase (EC 1.1.1.100), encoded by HMPREF9578_RS04995 or HMPREF9578_RS03450 or HMPREF9578_RS01540 or HMPREF9578_RS03035.
- 9-methyl-3-hydroxy-decanoyl-ACP → 9-methyl-trans-dec-2-enoyl-ACP + H2O in the cytosol. 9-methyl-3-hydroxy-decanoyl-ACP hydro-lyase (EC 4.2.1.59), no gene assigned.
- 9-methyl-trans-dec-2-enoyl-ACP + H+ + NADH → 9-methyl-decanoyl-ACP + NAD+ in the cytosol. 9-methyl-trans-dec-2-enoyl-ACPNAD+ oxidoreductase (A-specific) (EC 1.3.1.9), encoded by HMPREF9578_RS03030.
- 9-methyl-decanoyl-ACP + H+ + Malonyl-[acyl-carrier protein] → 11-methyl-3-oxo-dodecanoyl-ACP + acyl carrier protein + CO2 in the cytosol. 9-methyl-decanoyl-ACPmalonyl-[acyl-carrier-protein] C-acyltransferase (decarboxylating) (EC 2.3.1.41), encoded by HMPREF9578_RS07535 and HMPREF9578_RS07545.
- 11-methyl-3-oxo-dodecanoyl-ACP + H+ + NADPH ⇌ 11-methyl-3-hydroxy-dodecanoyl-ACP + NADP+ in the cytosol. 11-methyl-3-oxo-dodecanoyl-ACPNADP+ oxidoreductase (EC 1.1.1.100), encoded by HMPREF9578_RS03035 or HMPREF9578_RS01540 or HMPREF9578_RS03450 or HMPREF9578_RS04995.
- 11-methyl-3-hydroxy-dodecanoyl-ACP → 11-methyl-trans-dodec-2-enoyl-ACP + H2O in the cytosol. 11-methyl-3-hydroxy-dodecanoyl-ACP hydro-lyase (EC 4.2.1.59), no gene assigned.
- 11-methyl-trans-dodec-2-enoyl-ACP + H+ + NADH → 11-methyl-dodecanoyl-ACP + NAD+ in the cytosol. 11-methyl-trans-dodec-2-enoyl-ACPNAD+ oxidoreductase (A-specific) (EC 1.3.1.9), encoded by HMPREF9578_RS03030.
- 11-methyl-dodecanoyl-ACP + H+ + Malonyl-[acyl-carrier protein] → 13-methyl-3-oxo-tetra-decanoyl-ACP + acyl carrier protein + CO2 in the cytosol. 11-methyl-dodecanoyl-ACPmalonyl-[acyl-carrier-protein] C-acyltransferase (decarboxylating) (EC 2.3.1.41), encoded by HMPREF9578_RS07545 and HMPREF9578_RS07535.
- 13-methyl-3-oxo-tetra-decanoyl-ACP + H+ + NADPH ⇌ 13-methyl-3-hydroxy-tetra-decanoyl-ACP + NADP+ in the cytosol. 13-methyl-3-oxo-tetra-decanoyl-ACPNADP+ oxidoreductase (EC 1.1.1.100), encoded by HMPREF9578_RS03035 or HMPREF9578_RS04995 or HMPREF9578_RS01540 or HMPREF9578_RS03450.
- 13-methyl-3-hydroxy-tetra-decanoyl-ACP → 13-methyl-trans-tetra-dec-2-enoyl-ACP + H2O in the cytosol. 13-methyl-3-hydroxy-tetra-decanoyl-ACP hydro-lyase (EC 4.2.1.59), no gene assigned.
- 13-methyl-trans-tetra-dec-2-enoyl-ACP + H+ + NADH → 13-methyl-tetra-decanoyl-ACP + NAD+ in the cytosol. 13-methyl-trans-tetra-dec-2-enoyl-ACPNAD+ oxidoreductase (A-specific) (EC 1.3.1.9), encoded by HMPREF9578_RS03030.
- 13-methyl-tetra-decanoyl-ACP + H+ + Malonyl-[acyl-carrier protein] → 15-methyl-3-oxo-hexa-decanoyl-ACP + acyl carrier protein + CO2 in the cytosol. 13-methyl-tetra-decanoyl-ACPmalonyl-[acyl-carrier-protein] C-acyltransferase (decarboxylating) (EC 2.3.1.41), encoded by HMPREF9578_RS07535 and HMPREF9578_RS07545.
- 15-methyl-3-oxo-hexa-decanoyl-ACP + H+ + NADPH ⇌ 15-methyl-3-hydroxy-hexa-decanoyl-ACP + NADP+ in the cytosol. 15-methyl-3-oxo-hexa-decanoyl-ACPNADP+ oxidoreductase (EC 1.1.1.100), encoded by HMPREF9578_RS03450 or HMPREF9578_RS01540 or HMPREF9578_RS04995 or HMPREF9578_RS03035.
- 15-methyl-3-hydroxy-hexa-decanoyl-ACP → 15-methyl-trans-hexa-dec-2-enoyl-ACP + H2O in the cytosol. 15-methyl-3-hydroxy-hexa-decanoyl-ACP hydro-lyase (EC 4.2.1.59), no gene assigned.
- 15-methyl-trans-hexa-dec-2-enoyl-ACP + H+ + NADH → 15-methyl-hexa-decanoyl-ACP + NAD+ in the cytosol. 15-methyl-trans-hexa-dec-2-enoyl-ACPNAD+ oxidoreductase (A-specific) (EC 1.3.1.9), encoded by HMPREF9578_RS03030.
- 2-methylbutanoyl-ACP,2-methylbutyryl-ACP + H+ + Malonyl-[acyl-carrier protein] → 4-methyl-3-oxo-hexanoyl-ACP + acyl carrier protein + CO2 in the cytosol. 4-methyl-3-oxo-hexanoyl-ACPmalonyl-[acyl-carrier-protein] C-acyltransferase (decarboxylating) (EC 2.3.1.41), encoded by HMPREF9578_RS07545 and HMPREF9578_RS07535.
- 4-methyl-3-oxo-hexanoyl-ACP + H+ + NADPH ⇌ 4-methyl-3-hydroxy-hexanoyl-ACP + NADP+ in the cytosol. 4-methyl-3-oxo-hexanoyl-ACPNADP+ oxidoreductase (EC 1.1.1.100), encoded by HMPREF9578_RS04995 or HMPREF9578_RS03450 or HMPREF9578_RS01540 or HMPREF9578_RS03035.
- 4-methyl-3-hydroxy-hexanoyl-ACP → 4-methyl-trans-hex-2-enoyl-ACP + H2O in the cytosol. 4-methyl-3-hydroxy-hexanoyl-ACP hydro-lyase (EC 4.2.1.59), no gene assigned.
- 4-methyl-trans-hex-2-enoyl-ACP + H+ + NADH → 4-methyl-hexanoyl-ACP + NAD+ in the cytosol. 4-methyl-trans-hex-2-enoyl-ACPNAD+ oxidoreductase (A-specific) (EC 1.3.1.9), encoded by HMPREF9578_RS03030.
- 4-methyl-hexanoyl-ACP + H+ + Malonyl-[acyl-carrier protein] → 6-methyl-3-oxo-octanoyl-ACP + acyl carrier protein + CO2 in the cytosol. 4-methyl-hexanoyl-ACPmalonyl-[acyl-carrier-protein] C-acyltransferase (decarboxylating) (EC 2.3.1.41), encoded by HMPREF9578_RS07545 and HMPREF9578_RS07535.
- 6-methyl-3-oxo-octanoyl-ACP + H+ + NADPH ⇌ 6-methyl-3-hydroxy-octanoyl-ACP + NADP+ in the cytosol. 6-methyl-3-oxo-octanoyl-ACPNADP+ oxidoreductase (EC 1.1.1.100), encoded by HMPREF9578_RS03035 or HMPREF9578_RS04995 or HMPREF9578_RS01540 or HMPREF9578_RS03450.
- 6-methyl-3-hydroxy-octanoyl-ACP → 6-methyl-trans-oct-2-enoyl-ACP + H2O in the cytosol. 6-methyl-3-hydroxy-octanoyl-ACP hydro-lyase (EC 4.2.1.59), no gene assigned.
- 6-methyl-trans-oct-2-enoyl-ACP + H+ + NADH → 6-methyl-octanoyl-ACP + NAD+ in the cytosol. 6-methyl-trans-oct-2-enoyl-ACPNAD+ oxidoreductase (A-specific) (EC 1.3.1.9), encoded by HMPREF9578_RS03030.
- 6-methyl-octanoyl-ACP + H+ + Malonyl-[acyl-carrier protein] → 8-methyl-3-oxo-decanoyl-ACP + acyl carrier protein + CO2 in the cytosol. 6-methyl-octanoyl-ACPmalonyl-[acyl-carrier-protein] C-acyltransferase (decarboxylating) (EC 2.3.1.41), encoded by HMPREF9578_RS07545 and HMPREF9578_RS07535.
- 8-methyl-3-oxo-decanoyl-ACP + H+ + NADPH ⇌ 8-methyl-3-hydroxy-decanoyl-ACP + NADP+ in the cytosol. 8-methyl-3-oxo-decanoyl-ACPNADP+ oxidoreductase (EC 1.1.1.100), encoded by HMPREF9578_RS03450 or HMPREF9578_RS01540 or HMPREF9578_RS04995 or HMPREF9578_RS03035.
- 8-methyl-3-hydroxy-decanoyl-ACP → 8-methyl-trans-dec-2-enoyl-ACP + H2O in the cytosol. 8-methyl-3-hydroxy-decanoyl-ACP hydro-lyase (EC 4.2.1.59), no gene assigned.
- 8-methyl-trans-dec-2-enoyl-ACP + H+ + NADH → 8-methyl-decanoyl-ACP + NAD+ in the cytosol. 8-methyl-trans-dec-2-enoyl-ACPNAD+ oxidoreductase (A-specific) (EC 1.3.1.9), encoded by HMPREF9578_RS03030.
- 8-methyl-decanoyl-ACP + H+ + Malonyl-[acyl-carrier protein] → 10-methyl-3-oxo-dodecanoyl-ACP + acyl carrier protein + CO2 in the cytosol. 8-methyl-decanoyl-ACPmalonyl-[acyl-carrier-protein] C-acyltransferase (decarboxylating) (EC 2.3.1.41), encoded by HMPREF9578_RS07535 and HMPREF9578_RS07545.
- 10-methyl-3-oxo-dodecanoyl-ACP + H+ + NADPH ⇌ 10-methyl-3-hydroxy-dodecanoyl-ACP + NADP+ in the cytosol. 10-methyl-3-oxo-dodecanoyl-ACPNADP+ oxidoreductase (EC 1.1.1.100), encoded by HMPREF9578_RS03450 or HMPREF9578_RS01540 or HMPREF9578_RS04995 or HMPREF9578_RS03035.
- 10-methyl-3-hydroxy-dodecanoyl-ACP → 10-methyl-trans-dodec-2-enoyl-ACP + H2O in the cytosol. 10-methyl-3-hydroxy-dodecanoyl-ACP hydro-lyase (EC 4.2.1.59), no gene assigned.
- 10-methyl-trans-dodec-2-enoyl-ACP + H+ + NADH → 10-methyl-dodecanoyl-ACP + NAD+ in the cytosol. 10-methyl-trans-dodec-2-enoyl-ACPNAD+ oxidoreductase (A-specific) (EC 1.3.1.9), encoded by HMPREF9578_RS03030.
- 10-methyl-dodecanoyl-ACP + H+ + Malonyl-[acyl-carrier protein] → 12-methyl-3-oxo-tetra-decanoyl-ACP + acyl carrier protein + CO2 in the cytosol. 10-methyl-dodecanoyl-ACPmalonyl-[acyl-carrier-protein] C-acyltransferase (decarboxylating) (EC 2.3.1.41), encoded by HMPREF9578_RS07545 and HMPREF9578_RS07535.
- 12-methyl-3-oxo-tetra-decanoyl-ACP + H+ + NADPH ⇌ 12-methyl-3-hydroxy-tetra-decanoyl-ACP + NADP+ in the cytosol. 12-methyl-3-oxo-tetra-decanoyl-ACPNADP+ oxidoreductase (EC 1.1.1.100), encoded by HMPREF9578_RS03450 or HMPREF9578_RS01540 or HMPREF9578_RS04995 or HMPREF9578_RS03035.
- 12-methyl-3-hydroxy-tetra-decanoyl-ACP → 12-methyl-trans-tetra-dec-2-enoyl-ACP + H2O in the cytosol. 12-methyl-3-hydroxy-tetra-decanoyl-ACP hydro-lyase (EC 4.2.1.59), no gene assigned.
- 12-methyl-trans-tetra-dec-2-enoyl-ACP + H+ + NADH → 12-methyl-tetra-decanoyl-ACP + NAD+ in the cytosol. 12-methyl-trans-tetra-dec-2-enoyl-ACPNAD+ oxidoreductase (A-specific) (EC 1.3.1.9), encoded by HMPREF9578_RS03030.
- 12-methyl-tetra-decanoyl-ACP + H+ + Malonyl-[acyl-carrier protein] → 14-methyl-3-oxo-hexa-decanoyl-ACP + acyl carrier protein + CO2 in the cytosol. 12-methyl-tetra-decanoyl-ACPmalonyl-[acyl-carrier-protein] C-acyltransferase (decarboxylating) (EC 2.3.1.41), encoded by HMPREF9578_RS07535 and HMPREF9578_RS07545.
- 14-methyl-3-oxo-hexa-decanoyl-ACP + H+ + NADPH ⇌ 14-methyl-3-hydroxy-hexa-decanoyl-ACP + NADP+ in the cytosol. 14-methyl-3-oxo-hexa-decanoyl-ACPNADP+ oxidoreductase (EC 1.1.1.100), encoded by HMPREF9578_RS03035 or HMPREF9578_RS04995 or HMPREF9578_RS03450 or HMPREF9578_RS01540.
- 14-methyl-3-hydroxy-hexa-decanoyl-ACP → 14-methyl-trans-hexa-dec-2-enoyl-ACP + H2O in the cytosol. 14-methyl-3-hydroxy-hexa-decanoyl-ACP hydro-lyase (EC 4.2.1.59), no gene assigned.
- 14-methyl-trans-hexa-dec-2-enoyl-ACP + H+ + NADH → 14-methyl-hexa-decanoyl-ACP + NAD+ in the cytosol. 14-methyl-trans-hexa-dec-2-enoyl-ACPNAD+ oxidoreductase (A-specific) (EC 1.3.1.9), encoded by HMPREF9578_RS03030.
- 10-methyl-trans-undec-2-enoyl-ACP + H+ + NADH → 10-methyl-undecanoyl-ACP + NAD+ in the cytosol. 10-methyl-trans-undec-2-enoyl-ACPNAD+ oxidoreductase (A-specific) (EC 1.3.1.9), encoded by HMPREF9578_RS03030.
- 10-methyl-undecanoyl-ACP + H+ + Malonyl-[acyl-carrier protein] → 12-methyl-3-oxo-tridecanoyl-ACP + acyl carrier protein + CO2 in the cytosol. 10-methyl-undecanoyl-ACPmalonyl-[acyl-carrier-protein] C-acyltransferase (decarboxylating) (EC 2.3.1.41), encoded by HMPREF9578_RS07535 and HMPREF9578_RS07545.
- 12-methyl-3-oxo-tridecanoyl-ACP + H+ + NADPH ⇌ 12-methyl-3-hydroxy-tridecanoyl-ACP + NADP+ in the cytosol. 12-methyl-3-oxo-tridecanoyl-ACPNADP+ oxidoreductase (EC 1.1.1.100), encoded by HMPREF9578_RS03450 or HMPREF9578_RS01540 or HMPREF9578_RS04995 or HMPREF9578_RS03035.
- 12-methyl-trans-tridec-2-enoyl-ACP + H+ + NADH → 12-methyl-tridecanoyl-ACP + NAD+ in the cytosol. 12-methyl-trans-tridec-2-enoyl-ACPNAD+ oxidoreductase (A-specific) (EC 1.3.1.9), encoded by HMPREF9578_RS03030.
- 12-methyl-tridecanoyl-ACP + H+ + Malonyl-[acyl-carrier protein] → 14-methyl-3-oxo-pentadecanoyl-ACP + acyl carrier protein + CO2 in the cytosol. 12-methyl-tridecanoyl-ACPmalonyl-[acyl-carrier-protein] C-acyltransferase (decarboxylating) (EC 2.3.1.41), encoded by HMPREF9578_RS07535 and HMPREF9578_RS07545.
- 14-methyl-3-oxo-pentadecanoyl-ACP + H+ + NADPH ⇌ 14-methyl-3-hydroxy-pentadecanoyl-ACP + NADP+ in the cytosol. 14-methyl-3-oxo-pentadecanoyl-ACPNADP+ oxidoreductase (EC 1.1.1.100), encoded by HMPREF9578_RS04995 or HMPREF9578_RS01540 or HMPREF9578_RS03450 or HMPREF9578_RS03035.
- 14-methyl-trans-pentadec-2-enoyl-ACP + H+ + NADH → 14-methyl-pentadecanoyl-ACP + NAD+ in the cytosol. 14-methyl-trans-pentadec-2-enoyl-ACPNAD+ oxidoreductase (A-specific) (EC 1.3.1.9), encoded by HMPREF9578_RS03030.
- 4-methyl-trans-pent-2-enoyl-ACP + H+ + NADH → 4-methyl-pentanoyl-ACP + NAD+ in the cytosol. 4-methyl-trans-pent-2-enoyl-ACPNAD+ oxidoreductase (A-specific) (EC 1.3.1.9), encoded by HMPREF9578_RS03030.
- 4-methyl-pentanoyl-ACP + H+ + Malonyl-[acyl-carrier protein] → 6-methyl-3-oxo-heptanoyl-ACP + acyl carrier protein + CO2 in the cytosol. 4-methyl-pentanoyl-ACPmalonyl-[acyl-carrier-protein] C-acyltransferase (decarboxylating) (EC 2.3.1.41), encoded by HMPREF9578_RS07535 and HMPREF9578_RS07545.
- 6-methyl-3-oxo-heptanoyl-ACP + H+ + NADPH ⇌ 6-methyl-3-hydroxy-heptanoyl-ACP + NADP+ in the cytosol. 6-methyl-3-oxo-heptanoyl-ACPNADP+ oxidoreductase (EC 1.1.1.100), encoded by HMPREF9578_RS03035 or HMPREF9578_RS04995 or HMPREF9578_RS01540 or HMPREF9578_RS03450.
- 6-methyl-trans-hept-2-enoyl-ACP + H+ + NADH → 6-methyl-heptanoyl-ACP + NAD+ in the cytosol. 6-methyl-trans-hept-2-enoyl-ACPNAD+ oxidoreductase (A-specific) (EC 1.3.1.9), encoded by HMPREF9578_RS03030.
- 6-methyl-heptanoyl-ACP + H+ + Malonyl-[acyl-carrier protein] → 8-methyl-3-oxo-nonanoyl-ACP + acyl carrier protein + CO2 in the cytosol. 6-methyl-heptanoyl-ACPmalonyl-[acyl-carrier-protein] C-acyltransferase (decarboxylating) (EC 2.3.1.41), encoded by HMPREF9578_RS07545 and HMPREF9578_RS07535.
- 8-methyl-3-oxo-nonanoyl-ACP + H+ + NADPH ⇌ 8-methyl-3-hydroxy-nonanoyl-ACP + NADP+ in the cytosol. 8-methyl-3-oxo-nonanoyl-ACPNADP+ oxidoreductase (EC 1.1.1.100), encoded by HMPREF9578_RS03035 or HMPREF9578_RS01540 or HMPREF9578_RS03450 or HMPREF9578_RS04995.
- 8-methyl-trans-non-2-enoyl-ACP + H+ + NADH → 8-methyl-nonanoyl-ACP + NAD+ in the cytosol. 8-methyl-trans-non-2-enoyl-ACPNAD+ oxidoreductase (A-specific) (EC 1.3.1.9), encoded by HMPREF9578_RS03030.
- 8-methyl-nonanoyl-ACP + H+ + Malonyl-[acyl-carrier protein] → 10-methyl-3-oxo-undecanoyl-ACP + acyl carrier protein + CO2 in the cytosol. 8-methyl-nonanoyl-ACPmalonyl-[acyl-carrier-protein] C-acyltransferase (decarboxylating) (EC 2.3.1.41), encoded by HMPREF9578_RS07535 and HMPREF9578_RS07545.
- 10-methyl-3-oxo-undecanoyl-ACP + H+ + NADPH ⇌ 10-methyl-3-hydroxy-undecanoyl-ACP + NADP+ in the cytosol. 10-methyl-3-oxo-undecanoyl-ACPNADP+ oxidoreductase (EC 1.1.1.100), encoded by HMPREF9578_RS03450 or HMPREF9578_RS01540 or HMPREF9578_RS04995 or HMPREF9578_RS03035.
- (S)-3-hydroxybutanoyl-CoA(4-) ⇌ crotonoyl-CoA(4-) + H2O in the cytosol. 3-hydroxyacyl-CoA dehydratase (3-hydroxybutanoyl-CoA) (EC 4.2.1.17), encoded by WP_002514902.1.
- 2-Methylprop-2-enoyl-CoA + H2O → (S)-3-Hydroxyisobutyryl-CoA in the cytosol. 3-hydroxyacyl-CoA dehydratase (3-hydroxyisobutyryl-CoA) (EC 4.2.1.17), encoded by WP_002514902.1.
- (S)-3-Hydroxyoctanoyl-CoA ⇌ H2O + trans-Oct-2-enoyl-CoA in the cytosol. 3-hydroxyacyl-CoA dehydratase (3-hydroxyoctanoyl-CoA) (EC 4.2.1.17), encoded by WP_002514902.1.
- (S)-3-Hydroxydecanoyl-CoA ⇌ trans-Dec-2-enoyl-CoA + H2O in the cytosol. 3-hydroxyacyl-CoA dehydratase (3-hydroxydecanoyl-CoA) (EC 4.2.1.17), encoded by WP_002514902.1.
- (S)-3-Hydroxydodecanoyl-CoA ⇌ trans-Dodec-2-enoyl-CoA + H2O in the cytosol. 3-hydroxyacyl-CoA dehydratase (3-hydroxydodecanoyl-CoA) (EC 4.2.1.17), encoded by WP_002514902.1.
- (S)-3-Hydroxytetradecanoyl-CoA ⇌ H2O + trans-Tetradec-2-enoyl-CoA in the cytosol. 3-hydroxyacyl-CoA dehydratase (3-hydroxytetradecanoyl-CoA) (EC 4.2.1.17), encoded by WP_002514902.1.
- (S)-3-Hydroxyhexadecanoyl-CoA ⇌ H2O + trans-Hexadec-2-enoyl-CoA in the cytosol. 3-hydroxyacyl-CoA dehydratase (3-hydroxyhexadecanoyl-CoA) (EC 4.2.1.17), encoded by WP_002514902.1.
- 2-methylcrotonoyl-CoA(4-) + H2O ⇌ (2S,3S)-3-hydroxy-2-methylbutanoyl-CoA(4-) in the cytosol. 2-Methylprop-2-enoyl-CoA (2-Methylbut-2-enoyl-CoA) (EC 4.2.1.17), encoded by WP_002514902.1.
- ATP + CoA + tetradecanoate (n-C14:0) → AMP + Diphosphate + Tetradecanoyl-CoA (n-C14:0CoA) in the cytosol. Fatty-Acid- Coenzyme A Ligase (Tetradecanoate) (EC 6.2.1.3), encoded by HMPREF9578_RS03650 or HMPREF9578_RS03305 or HMPREF9578_RS01120.
- ATP + CoA + Hexadecanoate (n-C16:0) → AMP + Palmitoyl-CoA (n-C16:0CoA) + Diphosphate in the cytosol. C160 Fatty Acid Activation (EC 6.2.1.3), encoded by HMPREF9578_RS03650 or HMPREF9578_RS01120 or HMPREF9578_RS03305.
- ATP + CoA + Hexadecenoate (n-C16:1) ⇌ AMP + Hexadecenoyl-CoA (n-C16:1CoA) + Diphosphate in the cytosol. Fatty-Acid- Coenzyme A Ligase (Hexadecenoate), encoded by HMPREF9578_RS01120 or HMPREF9578_RS03305 or HMPREF9578_RS03650.
- ATP + CoA + octadecanoate (n-C18:0) → AMP + Diphosphate + Stearoyl-CoA (n-C18:0CoA) in the cytosol. C180 Fatty Acid Activation (EC 6.2.1.3), encoded by HMPREF9578_RS03305 or HMPREF9578_RS01120 or HMPREF9578_RS03650.
- ATP + CoA + octadecenoate (n-C18:1) → AMP + Octadecenoyl-CoA (n-C18:1CoA) + Diphosphate in the cytosol. C181 Fatty Acid Activation (EC 6.2.1.3), encoded by HMPREF9578_RS03650 or HMPREF9578_RS03305 or HMPREF9578_RS01120.
- ATP + CoA + Fatty acid (Anteiso-C15:0) ⇌ fa4coa,Anteiso-C15:0 CoA Anteisopentadecanoyl-CoA + AMP + Diphosphate in the cytosol. fatty-acid--CoA ligase (ANTEISO15) (EC 6.2.1.3), encoded by HMPREF9578_RS01120 or HMPREF9578_RS03305 or HMPREF9578_RS03650.
- ATP + CoA + Fatty acid (Anteiso-C17:0) ⇌ fa12coa,Anteiso-C17:0 CoA Anteisoheptadecanoyl-CoA + AMP + Diphosphate in the cytosol. fatty-acid--CoA ligase (ANTEISO17) (EC 6.2.1.3), encoded by HMPREF9578_RS01120 or HMPREF9578_RS03305 or HMPREF9578_RS03650.
- ATP + CoA + Fatty acid (Iso-C14:0) ⇌ AMP + fa1coa,Iso-C14:0 CoA Isotetradecanoyl-CoA + Diphosphate in the cytosol. fatty-acid--CoA ligase (ISO14) (EC 6.2.1.3), encoded by HMPREF9578_RS03305 or HMPREF9578_RS01120 or HMPREF9578_RS03650.
- ATP + CoA + Fatty acid (Iso-C15:0) ⇌ AMP + fa3coa,Iso-C15:0 CoA Isopentadecanoyl-CoA + Diphosphate in the cytosol. fatty-acid--CoA ligase (ISO15) (EC 6.2.1.3), encoded by HMPREF9578_RS01120 or HMPREF9578_RS03305 or HMPREF9578_RS03650.
- ATP + CoA + Fatty acid (iso-C16:0) ⇌ AMP + fa6coa,Iso-C16:0 CoA Isohexadecanoyl-CoA + Diphosphate in the cytosol. fatty-acid--CoA ligase (ISO16) (EC 6.2.1.3), encoded by HMPREF9578_RS03650 or HMPREF9578_RS03305 or HMPREF9578_RS01120.
- ATP + CoA + Fatty acid (Iso-C17:0) ⇌ AMP + fa11coa, Iso-C17:0 CoA Isoheptadecanoyl-CoA + Diphosphate in the cytosol. fatty-acid--CoA ligase (ISO17) (EC 6.2.1.3), encoded by HMPREF9578_RS03650 or HMPREF9578_RS03305 or HMPREF9578_RS01120.
- Acetyl-ACP + H+ + Malonyl-[acyl-carrier protein] → acyl carrier protein + Acetoacetyl-ACP + CO2 in the cytosol. beta-ketoacyl-ACP synthase (EC 2.3.1.41), encoded by HMPREF9578_RS07545 and HMPREF9578_RS07535.
- Acetoacetyl-ACP + H+ + NADPH ⇌ (3R)-3-Hydroxyacyl-[acyl-carrier protein] + NADP+ in the cytosol. 3-oxoacyl-[acyl-carrier-protein] reductase (n-C4:0) (EC 1.1.1.100), encoded by HMPREF9578_RS04995 or HMPREF9578_RS03450 or HMPREF9578_RS01540 or HMPREF9578_RS03035.
- (3R)-3-Hydroxyacyl-[acyl-carrier protein] → But-2-enoyl-[acyl-carrier protein] + H2O in the cytosol. 3-hydroxyacyl-[acyl-carrier-protein] dehydratase (n-C4:0) (EC 4.2.1.59), no gene assigned.
- But-2-enoyl-[acyl-carrier protein] + H+ + NADH → Butyryl-ACP (n-C4:0ACP) + NAD+ in the cytosol. enoyl-[acyl-carrier-protein] reductase (NADH) (n-C4:0) (EC 1.3.1.9), encoded by HMPREF9578_RS03030.
- Butyryl-ACP (n-C4:0ACP) + H+ + Malonyl-[acyl-carrier protein] → 3-Oxohexanoyl-[acyl-carrier protein] + acyl carrier protein + CO2 in the cytosol. 3-oxoacyl-[acyl-carrier-protein] synthase (n-C6:0) (EC 2.3.1.41), encoded by HMPREF9578_RS07535 and HMPREF9578_RS07545.
- 3-Oxohexanoyl-[acyl-carrier protein] + H+ + NADPH ⇌ (R)-3-Hydroxyhexanoyl-[acyl-carrier protein] + NADP+ in the cytosol. 3-oxoacyl-[acyl-carrier-protein] reductase (n-C6:0) (EC 1.1.1.100), encoded by HMPREF9578_RS04995 or HMPREF9578_RS03450 or HMPREF9578_RS01540 or HMPREF9578_RS03035.
- (R)-3-Hydroxyhexanoyl-[acyl-carrier protein] → H2O + trans-Hex-2-enoyl-[acyl-carrier protein] in the cytosol. 3-hydroxyacyl-[acyl-carrier-protein] dehydratase (n-C6:0) (EC 4.2.1.59), no gene assigned.
- H+ + NADH + trans-Hex-2-enoyl-[acyl-carrier protein] → Hexanoyl-ACP (n-C6:0ACP) + NAD+ in the cytosol. enoyl-[acyl-carrier-protein] reductase (NADH) (n-C6:0) (EC 1.3.1.9), encoded by HMPREF9578_RS03030.
- H+ + Hexanoyl-ACP (n-C6:0ACP) + Malonyl-[acyl-carrier protein] → 3-Oxooctanoyl-[acyl-carrier protein] + acyl carrier protein + CO2 in the cytosol. 3-oxoacyl-[acyl-carrier-protein] synthase (n-C8:0) (EC 2.3.1.41), encoded by HMPREF9578_RS07545 and HMPREF9578_RS07535.
- 3-Oxooctanoyl-[acyl-carrier protein] + H+ + NADPH ⇌ (R)-3-Hydroxyoctanoyl-[acyl-carrier protein] + NADP+ in the cytosol. 3-oxoacyl-[acyl-carrier-protein] reductase (n-C8:0) (EC 1.1.1.100), encoded by HMPREF9578_RS01540 or HMPREF9578_RS03450 or HMPREF9578_RS04995 or HMPREF9578_RS03035.
- (R)-3-Hydroxyoctanoyl-[acyl-carrier protein] → H2O + trans-Oct-2-enoyl-[acyl-carrier protein] in the cytosol. 3-hydroxyacyl-[acyl-carrier-protein] dehydratase (n-C8:0) (EC 4.2.1.59), no gene assigned.
- H+ + NADH + trans-Oct-2-enoyl-[acyl-carrier protein] → NAD+ + Octanoyl-ACP (n-C8:0ACP) in the cytosol. enoyl-[acyl-carrier-protein] reductase (NADH) (n-C8:0) (EC 1.3.1.9), encoded by HMPREF9578_RS03030.
- H+ + Malonyl-[acyl-carrier protein] + Octanoyl-ACP (n-C8:0ACP) → 3-Oxodecanoyl-[acyl-carrier protein] + acyl carrier protein + CO2 in the cytosol. 3-oxoacyl-[acyl-carrier-protein] synthase (n-C10:0) (EC 2.3.1.41), encoded by HMPREF9578_RS07535 and HMPREF9578_RS07545.
- 3-Oxodecanoyl-[acyl-carrier protein] + H+ + NADPH ⇌ (R)-3-Hydroxydecanoyl-[acyl-carrier protein] + NADP+ in the cytosol. 3-oxoacyl-[acyl-carrier-protein] reductase (n-C10:0) (EC 1.1.1.100), encoded by HMPREF9578_RS04995 or HMPREF9578_RS01540 or HMPREF9578_RS03450 or HMPREF9578_RS03035.
- (R)-3-Hydroxydecanoyl-[acyl-carrier protein] → H2O + trans-Dec-2-enoyl-[acyl-carrier protein] in the cytosol. 3-hydroxyacyl-[acyl-carrier-protein] dehydratase (n-C10:0) (EC 4.2.1.59), no gene assigned.
- H+ + NADH + trans-Dec-2-enoyl-[acyl-carrier protein] → Decanoyl-ACP (n-C10:0ACP) + NAD+ in the cytosol. enoyl-[acyl-carrier-protein] reductase (NADH) (n-C10:0) (EC 1.3.1.9), encoded by HMPREF9578_RS03030.
- Decanoyl-ACP (n-C10:0ACP) + H+ + Malonyl-[acyl-carrier protein] → 3-Oxododecanoyl-[acyl-carrier protein] + acyl carrier protein + CO2 in the cytosol. 3-oxoacyl-[acyl-carrier-protein] synthase (n-C12:0) (EC 2.3.1.41), encoded by HMPREF9578_RS07545 and HMPREF9578_RS07535.
- 3-Oxododecanoyl-[acyl-carrier protein] + H+ + NADPH ⇌ (R)-3-Hydroxydodecanoyl-[acyl-carrier protein] + NADP+ in the cytosol. 3-oxoacyl-[acyl-carrier-protein] reductase (n-C12:0) (EC 1.1.1.100), encoded by HMPREF9578_RS03035 or HMPREF9578_RS04995 or HMPREF9578_RS03450 or HMPREF9578_RS01540.
- (R)-3-Hydroxydodecanoyl-[acyl-carrier protein] → H2O + trans-Dodec-2-enoyl-[acyl-carrier protein] in the cytosol. 3-hydroxyacyl-[acyl-carrier-protein] dehydratase (n-C12:0) (EC 4.2.1.59), no gene assigned.
- H+ + NADH + trans-Dodec-2-enoyl-[acyl-carrier protein] → Dodecanoyl-ACP (n-C12:0ACP) + NAD+ in the cytosol. enoyl-[acyl-carrier-protein] reductase (NADH) (n-C12:0) (EC 1.3.1.9), encoded by HMPREF9578_RS03030.
- Dodecanoyl-ACP (n-C12:0ACP) + H+ + Malonyl-[acyl-carrier protein] → 3-Oxotetradecanoyl-[acyl-carrier protein] + acyl carrier protein + CO2 in the cytosol. 3-oxoacyl-[acyl-carrier-protein] synthase (n-C14:0) (EC 2.3.1.41), encoded by HMPREF9578_RS07535 and HMPREF9578_RS07545.
- 3-Oxotetradecanoyl-[acyl-carrier protein] + H+ + NADPH ⇌ (R)-3-Hydroxytetradecanoyl-[acyl-carrier protein] + NADP+ in the cytosol. 3-oxoacyl-[acyl-carrier-protein] reductase (n-C14:0) (EC 1.1.1.100), encoded by HMPREF9578_RS03035 or HMPREF9578_RS01540 or HMPREF9578_RS03450 or HMPREF9578_RS04995.
- (R)-3-Hydroxytetradecanoyl-[acyl-carrier protein] → H2O + trans-Tetradec-2-enoyl-[acyl-carrier protein] in the cytosol. 3-hydroxyacyl-[acyl-carrier-protein] dehydratase (n-C14:0) (EC 4.2.1.59), no gene assigned.
- H+ + NADH + trans-Tetradec-2-enoyl-[acyl-carrier protein] → Myristoyl-ACP (n-C14:0ACP) + NAD+ in the cytosol. enoyl-[acyl-carrier-protein] reductase (NADH) (n-C14:0) (EC 1.3.1.9), encoded by HMPREF9578_RS03030.
- H+ + Malonyl-[acyl-carrier protein] + Myristoyl-ACP (n-C14:0ACP) → 3-Oxohexadecanoyl-[acyl-carrier protein] + acyl carrier protein + CO2 in the cytosol. 3-oxoacyl-[acyl-carrier-protein] synthase (n-C16:0) (EC 2.3.1.41), encoded by HMPREF9578_RS07545 and HMPREF9578_RS07535.
- 3-Oxohexadecanoyl-[acyl-carrier protein] + H+ + NADPH ⇌ R-3-hydroxypalmitoyl-[acyl-carrier protein] + NADP+ in the cytosol. 3-oxoacyl-[acyl-carrier-protein] reductase (n-C16:0) (EC 1.1.1.100), encoded by HMPREF9578_RS01540 or HMPREF9578_RS03450 or HMPREF9578_RS04995 or HMPREF9578_RS03035.
- R-3-hydroxypalmitoyl-[acyl-carrier protein] → H2O + trans-Hexadec-2-enoyl-[acyl-carrier protein] in the cytosol. 3-hydroxyacyl-[acyl-carrier-protein] dehydratase (n-C16:0) (EC 4.2.1.59), no gene assigned.
- H+ + NADH + trans-Hexadec-2-enoyl-[acyl-carrier protein] → NAD+ + Palmitoyl-ACP (n-C16:0ACP) in the cytosol. enoyl-[acyl-carrier-protein] reductase (NADH) (n-C16:0) (EC 1.3.1.9), encoded by HMPREF9578_RS03030.
- H+ + Malonyl-[acyl-carrier protein] + Palmitoyl-ACP (n-C16:0ACP) → 3-Oxooctadecanoyl-[acyl-carrier protein] + acyl carrier protein + CO2 in the cytosol. 3-oxoacyl-[acyl-carrier-protein] synthase (n-C18:0) (EC 2.3.1.41), encoded by HMPREF9578_RS07535 and HMPREF9578_RS07545.
- 3-Oxooctadecanoyl-[acyl-carrier protein] + H+ + NADPH ⇌ (R)-3-Hydroxyoctadecanoyl-[acyl-carrier protein] + NADP+ in the cytosol. 3-oxoacyl-[acyl-carrier-protein] reductase (n-C18:0) (EC 1.1.1.100), encoded by HMPREF9578_RS03035 or HMPREF9578_RS03450 or HMPREF9578_RS01540 or HMPREF9578_RS04995.
- (R)-3-Hydroxyoctadecanoyl-[acyl-carrier protein] → H2O + trans-octadec-2-enoyl-[acyl-carrier protein] in the cytosol. 3-hydroxyacyl-[acyl-carrier-protein] dehydratase (n-C18:0) (EC 4.2.1.59), no gene assigned.
- H+ + NADH + trans-octadec-2-enoyl-[acyl-carrier protein] → NAD+ + Octadecanoyl-ACP (n-C18:0ACP) in the cytosol. enoyl-[acyl-carrier-protein] reductase (NADH) (n-C18:0) (EC 1.3.1.9), encoded by HMPREF9578_RS03030.

Subsystem: Fatty acid synthesis